Cardiolipin Biosynthesis CL(i-13:0/a-17:0/i-20:0/a-21:0) (SMP0056166, PW057084)

Organism: Homo sapiens
Category: Disease

Description:
Cardiolipin (CL) is an important component of the inner mitochondrial membrane where it constitutes about 20% of the total lipid composition. It is essential for the optimal function of numerous enzymes that are involved in mitochondrial energy metabolism. (Wikipedia) Cardiolipin biosynthesis occurs mainly in the mitochondria, but there also exists an alternative synthesis route for CDP-diacylglycerol that takes place in the endoplasmic reticulum. This second route may supplement this pathway. All membrane-localized enzymes are coloured dark green in the image. First, dihydroxyacetone phosphate (or glycerone phosphate) from glycolysis is used by the cytosolic enzyme glycerol-3-phosphate dehydrogenase [NAD(+)] to synthesize sn-glycerol 3-phosphate. Second, the mitochondrial outer membrane enzyme glycerol-3-phosphate acyltransferase esterifies an acyl-group to the sn-1 position of sn-glycerol 3-phosphate to form 1-acyl-sn-glycerol 3-phosphate (lysophosphatidic acid or LPA). Third, the enzyme 1-acyl-sn-glycerol-3-phosphate acyltransferase converts LPA into phosphatidic acid (PA or 1,2-diacyl-sn-glycerol 3-phosphate) by esterifying an acyl-group to the sn-2 position of the glycerol backbone. PA is then transferred to the inner mitochondrial membrane to continue cardiolipin synthesis. Fourth, magnesium-dependent phosphatidate cytidylyltransferase catalyzes the conversion of PA into CDP-diacylglycerol. Fifth, CDP-diacylglycerol--glycerol-3-phosphate 3-phosphatidyltransferase synthesizes phosphatidylglycerophosphate (PGP). Sixth, phosphatidylglycerophosphatase and protein-tyrosine phosphatase dephosphorylates PGP to form phosphatidylglycerol (PG). Last, cardiolipin synthase catalyzes the synthesis of cardiolipin by transferring a phosphatidyl group from a second CDP-diacylglycerol to PG. It requires a divalent metal cation cofactor. Newly synthesized cardiolipins undergo remodeling, a process carried out by the enzyme tafazzin. A mutated tafazzin gene disrupts this post-synthetic remodeling and causes Barth syndrome (BTHS), an X-linked human disease (PMID: 16973164). BTHS patients seem to lack acyl specificity and consequently, many potential cardiolipin species can exist (PMID: 16226238).

Proteins:
Phosphatidate cytidylyltransferase 2 (CDS2, O95674); Cardiolipin synthase (CRLS1, Q9UJA2); CDP-diacylglycerol--glycerol-3-phosphate 3-phosphatidyltransferase, mitochondrial (PGS1, Q32NB8); Glycerol-3-phosphate acyltransferase 1, mitochondrial (GPAM, Q9HCL2); Glycerol-3-phosphate dehydrogenase [NAD(+)], cytoplasmic (GPD1, P21695); Phosphatidylglycerophosphatase and protein-tyrosine phosphatase 1 (PTPMT1, Q8WUK0); 1-acyl-sn-glycerol-3-phosphate acyltransferase epsilon (AGPAT5, Q9NUQ2)

Metabolites:
Anteisoheptadecanoyl-CoA; CDP-DG(i-13:0/a-17:0); CDP-DG(i-20:0/a-21:0); CL(i-13:0/a-17:0/i-20:0/a-21:0); Coenzyme A; Cytidine monophosphate; Cytidine triphosphate; Dihydroxyacetone phosphate; Glycerol 3-phosphate; Hydrogen Ion; Isotridecanoyl-CoA; LPA(i-13:0/0:0); NAD; NADH; PA(i-13:0/a-17:0); PG(i-13:0/a-17:0); PGP(i-13:0/a-17:0); Phosphate; Pyrophosphate; Water

Reactions and transport:
1. NADH + Dihydroxyacetone phosphate + Hydrogen Ion => NAD + Glycerol 3-phosphate; enzyme: Glycerol-3-phosphate dehydrogenase [NAD(+)], cytoplasmic (GPD1)
2. Isotridecanoyl-CoA + Glycerol 3-phosphate => Coenzyme A + LPA(i-13:0/0:0); enzyme: Glycerol-3-phosphate acyltransferase 1, mitochondrial (GPAM)
3. Anteisoheptadecanoyl-CoA + LPA(i-13:0/0:0) => Coenzyme A + PA(i-13:0/a-17:0); enzyme: 1-acyl-sn-glycerol-3-phosphate acyltransferase epsilon (AGPAT5)
4. Cytidine triphosphate + PA(i-13:0/a-17:0) => CDP-DG(i-13:0/a-17:0) + Pyrophosphate; enzyme: Phosphatidate cytidylyltransferase 2 (CDS2); EC 2.7.7.41
5. CDP-DG(i-13:0/a-17:0) + Glycerol 3-phosphate => Cytidine monophosphate + PGP(i-13:0/a-17:0); enzyme: CDP-diacylglycerol--glycerol-3-phosphate 3-phosphatidyltransferase, mitochondrial (PGS1); EC 2.7.8.5
6. Water + PGP(i-13:0/a-17:0) => PG(i-13:0/a-17:0) + Phosphate; enzyme: Phosphatidylglycerophosphatase and protein-tyrosine phosphatase 1 (PTPMT1)
7. CDP-DG(i-20:0/a-21:0) + PG(i-13:0/a-17:0) => CL(i-13:0/a-17:0/i-20:0/a-21:0) + Cytidine monophosphate; enzyme: Cardiolipin synthase (CRLS1)

Linked pathways:
Glycolysis via Dihydroxyacetone phosphate

References:
PMID 16678169, PMID 21173190, PMID 22409430, PMID 18238778, PMID 16460752, PMID 24549054, PMID 7772607, PMID 14702039, PMID 17974005